Streptomycin biosynthesis in Burkholderia cepacia
Subsystem of 292.416 (emmamglass/ProbioticsAndWomensHealth), a genome-scale metabolic model of Burkholderia cepacia. It holds 8 reactions and 21 genes.
The model file names no subsystems; reactions are grouped by the subsystem or pathway that their identifiers have in BiGG, VMH, KEGG or MetaCyc, so a group may be only a fragment of its pathway.
The model names genes by KEGG entries, such as bmec:WJ16_04015. These are probably homologs, not this organism's own genes.

- Glucose-1-phosphate + TTP ⇌ PPi + dTDPglucose in the cytosol. Dttp:Alpha-D-Glucose-1-Phosphate Thymidylyltransferase (EC 2.7.7.24), encoded by bmec:WJ16_04015 or xyl:ET495_09035 or deu:DBW_3549.
- dTDPglucose → H2O + dTDP-4-oxo-6-deoxy-D-glucose in the cytosol. Dtdp-Glucose 4,6-Dehydratase (EC 4.2.1.46), encoded by bcm:Bcenmc03_0842.
- dTDP-4-oxo-6-deoxy-D-glucose ⇌ dTDP-4-oxo-L-rhamnose in the cytosol. dTDP-4-dehydro-6-deoxy-D-glucose 3,5-epimerase (EC 5.1.3.13), encoded by bcn:Bcen_0391.
- NADPH + H+ + dTDP-4-oxo-L-rhamnose ⇌ dTDP-rhamnose + NADP in the cytosol. Dtdp-4-Dehydrorhamnose Reductase (EC 1.1.1.133), encoded by bcm:Bcenmc03_0845 or bcep:APZ15_33660.
- ATP + D-Glucose ⇌ D-glucose-6-phosphate + ADP + H+ in the cytosol. Hexokinase (EC 2.7.1.1, 2.7.1.2), encoded by bcv:Bcav_1902 or azr:CJ010_12065 or mtim:DIR46_18455 or pnr:AT302_01195 or miu:ABE85_02535 or pmeg:FNZ07_28655 or myl:C3E77_01360 or bur:Bcep18194_A4068 or aza:AZKH_2682.
- H2O + Inositol 3-phosphate → Phosphate + L-Inositol in the cytosol. Myo-Inositol-1(Or 4)-Monophosphatase (EC 3.1.3.25), encoded by bcep:APZ15_15425.
- NAD + L-Inositol ⇌ 2-Inosose + NADH + H+ in the cytosol. myo-Inositol:NAD+ 2-oxidoreductase (EC 1.1.1.18), encoded by roo:G5S37_24595 or bcep:APZ15_10975.
- Streptomycin + ATP ⇌ Streptomycin 6-phosphate + ADP + H+ in the cytosol. ATP:streptomycin 6-phosphotransferase (EC 2.7.1.72), encoded by bcep:APZ15_23670 or cbd:CBUD_1665.